One subsystem of KBase model GCF_000092565.1, a genome-scale metabolic model of Leptospira interrogans serovar Lai str. 56601: 12 reactions and 6 genes.
The model file names no subsystems; reactions are grouped by the subsystem or pathway that their identifiers have in BiGG, VMH, KEGG or MetaCyc, so a group may be only a fragment of its pathway.

reaction | equation | compartment | EC | gene rule | PMID
L-Tyrosine:2-oxoglutarate aminotransferase | 2-Oxoglutarate + L-Tyrosine <-> L-Glutamate + p-hydroxyphenylpyruvate | cytosol | 2.6.1.1, 2.6.1.5, 2.6.1.57 | (LA_1655 and LA_3052 and LA_2130 and LA_2156 and LA_1293) or LA_1182 | -
rxn03397_c0 | S-Adenosyl-L-methionine + 2-Octaprenyl-6-methoxy-1,4-benzoquinone -> S-Adenosyl-homocysteine + H+ + 2-Octaprenyl-3-methyl-6-methoxy-1,4-benzoquinone | cytosol | 2.1.1.201 | - | -
2-Octaprenyl-3-methyl-6-methoxy-1,4-benzoquinone ,NADPH2:oxygen oxidoreductase | NADPH + O2 + H+ + 2-Octaprenyl-3-methyl-6-methoxy-1,4-benzoquinone -> H2O + NADP + 2-Octaprenyl-3-methyl-5-hydroxy-6-methoxy-1,4-benzoquinone | cytosol | 1.14.13.- | - | -
3-demethylubiquinone-9 3-o-methyltransferase | S-Adenosyl-L-methionine + 2-Octaprenyl-3-methyl-5-hydroxy-6-methoxy-1,4-benzoquinone -> S-Adenosyl-homocysteine + H+ + Ubiquinone-8 | cytosol | 2.1.1.64 | - | -
(1R,6R)-6-hydroxy-2-succinylcyclohexa-2,4-diene-1-carboxylate hydrolyase (2-succinylbenzoate-forming) | SHCHC -> H2O + Succinylbenzoate | cytosol | 4.2.1.113 | - | -
O-Succinylbenzoate:CoA ligase (AMP-forming) | ATP + CoA + Succinylbenzoate -> PPi + AMP + H+ + Succinylbenzoyl-CoA | cytosol | 6.2.1.26 | - | -
O-Succinylbenzoyl-CoA 1,4-dihydroxy-2-naphthoate-lyase | Succinylbenzoyl-CoA -> CoA + 1-4-Dihydroxy-2-naphthoate | cytosol | 4.1.3.36 | - | -
Chorismate hydroxymutase | Chorismate -> Isochorismate | cytosol | 5.4.4.2, 5.4.99.6 | - | -
S-adenosyl-L-methionine:3-(all-trans-octaprenyl)benzene-1,2-diol 2-O-methyltransferase | S-Adenosyl-L-methionine + 2-Octaprenyl-6-hydroxyphenol -> S-Adenosyl-homocysteine + H+ + 2-Octaprenyl-6-methoxyphenol | cytosol | 2.1.1.222 | - | -
chorismate pyruvate-lyase (4-hydroxybenzoate-forming) | Chorismate -> Pyruvate + 4-Hydroxybenzoate | cytosol | 4.1.3.40 | - | -
all-trans-octaprenyl-diphosphate:4-hydroxybenzoate 3-octaprenyltransferase | 4-Hydroxybenzoate + Farnesylfarnesylgeraniol -> PPi + H+ + 3-Octaprenyl-4-hydroxybenzoate | cytosol | 2.5.1.-, 2.5.1.39 | - | -
3-octaprenyl-4-hydroxybenzoate carboxy-lyase | H+ + 3-Octaprenyl-4-hydroxybenzoate -> CO2 + 2-Octaprenylphenol | cytosol | 4.1.1.- | - | -

Subsystem: Ubiquinone and other terpenoid-quinone biosynthesis